One subsystem of Lactobacillus_reuteri_MM4_1A_ (opencobra/cobratoolbox), a genome-scale metabolic model of Limosilactobacillus reuteri MM4-1A: 8 reactions and 7 genes.

reaction | equation | compartment | EC | gene rule | PMID
acyl-carrier protein synthase | apoprotein + Coenzyme A → acyl carrier protein + proton + adenosine 3,5-bismonophosphate(4-) | cytosol | 2.7.8.7 | 548485.3.peg.1827 | -
2 dehydropantoate 2 reductase | 2-Dehydropantoate + proton + Nicotinamide adenine dinucleotide phosphate - reduced ⇌ Nicotinamide adenine dinucleotide phosphate + (R)-Pantoate | cytosol | - | 548485.3.peg.1667 or 548485.3.peg.419 | -
Pantothenate Kinase | ATP + (R)-Pantothenate → D-4-Phosphopantothenate + ADP + proton | cytosol | 2.7.1.33 | 548485.3.peg.217 | -
Phosphopantothenate-Cysteine Ligase | D-4-Phosphopantothenate + ATP + L-cysteine → N-((R)-4-Phosphopantothenoyl)-L-cysteine + AMP + proton + Diphosphate | cytosol | 6.3.2, 6.3.2.5 | 548485.3.peg.1514 | -
Phosphopantothenoylcysteine Decarboxylase | N-((R)-4-Phosphopantothenoyl)-L-cysteine + proton → carbon dioxide + Pantetheine 4-phosphate | cytosol | 4.1.1.36 | 548485.3.peg.1514 | -
Phosphopantetheine Adenylyltransferase (Ec 2.7.7.3) | ATP + proton + Pantetheine 4-phosphate → Dephospho-CoA + Diphosphate | cytosol | - | 548485.3.peg.1035 | -
Dephospho Coenzyme A Kinase | ATP + Dephospho-CoA → ADP + Coenzyme A + proton | cytosol | 2.7.1.24 | 548485.3.peg.1440 | -
(R)-4-Phosphopantothenate:L-Cysteine Ligase Ec:6.3.2.5 | D-4-Phosphopantothenate + CTP + L-cysteine → N-((R)-4-Phosphopantothenoyl)-L-cysteine + CMP + proton + Diphosphate | cytosol | - | 548485.3.peg.1514 | -

Subsystem: CoA synthesis